Cardiolipin Biosynthesis CL(a-13:0/i-17:0/i-12:0/i-13:0)[rac] (SMP0520424)

Organism: Mus musculus
Category: Metabolite Pathway / Metabolic

Reactions among these elements:
1. Dihydroxyacetone phosphate + NADH => Glycerol 3-phosphate + NAD; catalysed by Glycerol-3-phosphate dehydrogenase [NAD(+)], cytoplasmic (Gpd1)
2. Anteisotridecanoyl-CoA + Glycerol 3-phosphate => Coenzyme A + LysoPA(a-13:0/0:0); catalysed by Glycerol-3-phosphate acyltransferase
3. LysoPA(a-13:0/0:0) + Isoheptadecanoyl-CoA => PA(a-13:0/i-17:0) + Coenzyme A; catalysed by 1-Acyl-sn-glycerol-3-phosphate acyltransferase epsilon
4. Cytidine triphosphate + PA(a-13:0/i-17:0) => Pyrophosphate + CDP-DG(a-13:0/i-17:0); catalysed by Phosphatidate cytidylyltransferase 2
5. CDP-DG(a-13:0/i-17:0) + Glycerol 3-phosphate => PGP(a-13:0/i-17:0) + Cytidine monophosphate; catalysed by CDP-diacylglycerol--glycerol-3-phosphate 3-phosphatidyltransferase, mitochondrial

Proteins:
Glycerol-3-phosphate dehydrogenase [NAD(+)], cytoplasmic (Gpd1, P13707); Glycerol-3-phosphate dehydrogenase [NAD(+)], cytoplasmic (Gpd1, Q5DTS5); 1-Acyl-sn-glycerol-3-phosphate acyltransferase epsilon (Agpat5, Q9D1E8); 1-acyl-sn-glycerol-3-phosphate acyltransferase epsilon (Agpat5, Q8CGN6); Phosphatidate cytidylyltransferase 2 (Cds2, Q99L43); Phosphatidate cytidylyltransferase 2 (Cds2, Q6NSU1); CDP-diacylglycerol--glycerol-3-phosphate 3-phosphatidyltransferase, mitochondrial (Pgs1, Q8BHF7); CDP-diacylglycerol--glycerol-3-phosphate 3-phosphatidyltransferase, mitochondrial (Pgs1, Q8R4R7); Phosphatidylglycerophosphatase and protein-tyrosine phosphatase 1 (Ptpmt1, Q66GT5); Phosphatidylglycerophosphatase and protein-tyrosine phosphatase 1 (Ptpmt1, Q9D622); Glycerol-3-phosphate acyltransferase; Cardiolipin synthase

Genes in the diagram:
Gpam, Crls1

Metabolites:
Anteisotridecanoyl-CoA; CDP-DG(a-13:0/i-17:0); CDP-DG(i-12:0/i-13:0); Coenzyme A; Cytidine monophosphate; Cytidine triphosphate; Dihydroxyacetone phosphate; Glycerol 3-phosphate; Hydrogen Ion; Isoheptadecanoyl-CoA; LysoPA(a-13:0/0:0); NAD; NADH; PA(a-13:0/i-17:0); PG(16:0/16:0); PGP(a-13:0/i-17:0); Phosphate; Pyrophosphate; Water

Summary:
Cardiolipin (CL) is an important component of the inner mitochondrial membrane where it constitutes about 20% of the total lipid composition. It is essential for the optimal function of numerous enzymes that are involved in mitochondrial energy metabolism (Wikipedia). Cardiolipin biosynthesis occurs mainly in the mitochondria, but there also exists an alternative synthesis route for CDP-diacylglycerol that takes place in the endoplasmic reticulum. This second route may supplement this pathway. All membrane-localized enzymes are coloured dark green in the image. First, dihydroxyacetone phosphate (or glycerone phosphate) from glycolysis is used by the cytosolic enzyme glycerol-3-phosphate dehydrogenase [NAD(+)] to synthesize sn-glycerol 3-phosphate. Second, the mitochondrial outer membrane enzyme glycerol-3-phosphate acyltransferase esterifies an acyl-group to the sn-1 position of sn-glycerol 3-phosphate to form 1-acyl-sn-glycerol 3-phosphate (lysophosphatidic acid or LPA). Third, the enzyme 1-acyl-sn-glycerol-3-phosphate acyltransferase converts LPA into phosphatidic acid (PA or 1,2-diacyl-sn-glycerol 3-phosphate) by esterifying an acyl-group to the sn-2 position of the glycerol backbone. PA is then transferred to the inner mitochondrial membrane to continue cardiolipin synthesis. Fourth, magnesium-dependent phosphatidate cytidylyltransferase catalyzes the conversion of PA into CDP-diacylglycerol. Fifth, CDP-diacylglycerol--glycerol-3-phosphate 3-phosphatidyltransferase synthesizes phosphatidylglycerophosphate (PGP). Sixth, phosphatidylglycerophosphatase and protein-tyrosine phosphatase dephosphorylates PGP to form phosphatidylglycerol (PG). Last, cardiolipin synthase catalyzes the synthesis of cardiolipin by transferring a phosphatidyl group from a second CDP-diacylglycerol to PG. It requires a divalent metal cation cofactor.

References:
PMID 3027100, PMID 3755721, PMID 3015943, PMID 1721057, PMID 16682971, PMID 16141072